ceramide and sphingolipid recycling and degradation (yeast) in Stanieria cyanosphaera
Subsystem of Stanieria-Cyanosphaera (paromita98/RECONSTRUCTION-OF-GENOME-SCALE-METABOLIC-MODEL), a genome-scale metabolic model of Stanieria cyanosphaera. It holds 56 reactions and 1 gene.

reaction | equation | compartment | EC | gene rule | PMID
2,5-dioxopentanoate:NADP+ 5-oxidoreductase | H2O + NADP + 2,5-Dioxopentanoate <=> 2 H+ + 2-Oxoglutarate + NADPH | cytosol | 1.2.1.26 | NC_019748_1_2866264_2867790 | -
Acetaldehyde:NAD+ oxidoreductase | H2O + NAD + Acetaldehyde => 2 H+ + NADH + Acetate | cytosol | 1.2.1.3, 1.1.1.70 | NC_019748_1_2866264_2867790 | -
3-aminopropanal:NAD+ oxidoreductase | 2 H+ + NADH + beta-Alanine <=> H2O + NAD + 3-Aminopropanal | cytosol | 1.2.1.3, 1.1.1.70 | NC_019748_1_2866264_2867790 | -
Butanoate:CoA ligase (AMP-forming) | ATP + CoA + Butyrate => PPi + H+ + AMP + Butyryl-CoA | cytosol | 6.2.1.3 | - | -
Palmitate:CoA ligase (AMP-forming) | ATP + CoA + Palmitate => PPi + H+ + AMP + Palmitoyl-CoA | cytosol | 6.2.1.3 | - | -
D-Glyceraldehyde:NAD+ oxidoreductase | H2O + NAD + D-Glyceraldehyde => 2 H+ + NADH + Glycerate | cytosol | 1.2.1.3, 1.1.1.70 | NC_019748_1_2866264_2867790 | -
4-Aminobutyraldehyde:NAD+ oxidoreductase | H2O + NADP + 4-Aminobutanal => 2 H+ + NADPH + GABA | cytosol | 1.2.1.3, 1.1.1.70 | NC_019748_1_2866264_2867790 | -
4-aminobutanal:NAD+ 1-oxidoreductase | H2O + NAD + 4-Aminobutanal => 2 H+ + NADH + GABA | cytosol | 1.2.1.3, 1.1.1.70 | NC_019748_1_2866264_2867790 | -
Indole-3-acetaldehyde:NAD+ oxidoreductase | H2O + NAD + Indoleacetaldehyde <=> 2 H+ + NADH + Indoleacetate | cytosol | 1.2.1.3, 1.1.1.70 | NC_019748_1_2866264_2867790 | -
2-Propyn-1-al:NAD+ oxidoreductase | H2O + NAD + 2-Propyn-1-al <=> 2 H+ + NADH + Propynoate | cytosol | 1.2.1.3, 1.1.1.70 | NC_019748_1_2866264_2867790 | -
D-Glucuronolactone:NAD+ oxidoreductase | 2 H2O + NAD + Glucurone => 3 H+ + NADH + D-Glucarate | cytosol | 1.2.1.3, 1.1.1.70 | NC_019748_1_2866264_2867790 | -
4-Trimethylammoniobutanal:NAD+ 1-oxidoreductase | H2O + NAD + 4-Trimethylammoniobutanal <=> 2 H+ + NADH + gamma-butyrobetaine | cytosol | 1.2.1.47 | NC_019748_1_2866264_2867790 | -
3,4-Dihydroxyphenylacetaldehyde:NAD+ oxidoreductase | H2O + NAD + Protocatechuatealdehyde <=> 2 H+ + NADH + Homoprotocatechuate | cytosol | 1.2.1.3, 1.1.1.70 | NC_019748_1_2866264_2867790 | -
(S)-Methylmalonate semialdehyde:NAD+ oxidoreductase | H2O + NAD + 3-Oxo-2-methylpropanoate <=> 2 H+ + NADH + Methylmalonate | cytosol | 1.2.1.3, 1.1.1.70 | NC_019748_1_2866264_2867790 | -
Imidazole acetaldehyde:NAD+ oxidoreductase | H2O + NAD + Imidazole acetaldehyde <=> 2 H+ + NADH + 4-Imidazoleacetate | cytosol | 1.2.1.3, 1.1.1.70 | NC_019748_1_2866264_2867790 | -
3alpha,7alpha-Dihydroxy-5beta-cholestan-26-al:NAD+ oxidoreductase | H2O + NAD + 3alpha,7alpha-Dihydroxy-5beta-cholestan-26-al <=> 2 H+ + NADH + 3alpha,7alpha-Dihydroxy-5beta-cholestanate | cytosol | 1.2.1.3, 1.1.1.70 | NC_019748_1_2866264_2867790 | -
3,4-Dihydroxymandelaldehyde:NAD+ oxidoreductase | H2O + NAD + 3,4-Dihydroxymandelaldehyde <=> 2 H+ + NADH + Dihydroxymandelic acid | cytosol | 1.2.1.3, 1.1.1.70 | NC_019748_1_2866264_2867790 | -
3-Methoxy-4-hydroxyphenylglycolaldehyde:NAD+ oxidoreductase | H2O + NAD + 3-Methoxy-4-hydroxyphenylglycolaldehyde <=> 2 H+ + NADH + Vanillylmandelic acid | cytosol | 1.2.1.3, 1.1.1.70 | NC_019748_1_2866264_2867790 | -
5-Hydroxyindoleacetaldehyde:NAD+ oxidoreductase | H2O + NAD + 5-Hydroxyindoleacetaldehyde <=> 2 H+ + NADH + 5-Hydroxyindoleacetate | cytosol | 1.2.1.3, 1.1.1.70 | NC_019748_1_2866264_2867790 | -
N4-Acetylaminobutanal:NAD+ oxidoreductase | H2O + NAD + N4-Acetylaminobutanal <=> 2 H+ + NADH + 4-Acetamidobutanoate | cytosol | 1.2.1.3, 1.1.1.70 | NC_019748_1_2866264_2867790 | -
Chloroacetaldehyde:NAD+ oxidoreductase | H2O + NAD + 2-Chloroethanal <=> 2 H+ + NADH + Chloroacetic acid | cytosol | 1.2.1.3, 1.1.1.70 | NC_019748_1_2866264_2867790 | -
Aldehyde:NAD+ oxidoreductase | H2O + NAD + Perillaldehyde <=> 2 H+ + NADH + Perillic acid | cytosol | 1.2.1.3, 1.1.1.70 | NC_019748_1_2866264_2867790 | -
FACOAL140(ISO) | ATP + CoA + fa1 => PPi + AMP + fa1coa | cytosol | 6.2.1.3 | - | -
FACOAL150(anteiso) | ATP + CoA + fa4 => PPi + AMP + fa4coa | cytosol | 6.2.1.3 | - | -
FACOAL150(ISO) | ATP + CoA + fa3 => PPi + AMP + fa3coa | cytosol | 6.2.1.3 | - | -
FACOAL160(ISO) | ATP + CoA + fa6 => PPi + AMP + fa6coa | cytosol | 6.2.1.3 | - | -
FACOAL170(anteiso) | ATP + CoA + fa12 => PPi + AMP + fa12coa | cytosol | 6.2.1.3 | - | -
FACOAL170(ISO) | ATP + CoA + fa11 => PPi + AMP + fa11coa | cytosol | 6.2.1.3 | - | -
acyl-coenzyme A ligase | ATP + CoA + Myristic acid => PPi + H+ + AMP + Myristoyl-CoA | cytosol | 6.2.1.3 | - | -
fatty-acid-CoA ligase (decanoate transport via vectoral Co-A coupling) | ATP [cytosol] + CoA [cytosol] + H+ [extracellular space] + Decanoate [extracellular space] => PPi [cytosol] + 2 H+ [cytosol] + AMP [cytosol] + Decanoyl-CoA [cytosol] | several | 6.2.1.3 | - | -
fatty-acid-CoA ligase (dodecanoate transport via vectoral Co-A coupling) | ATP [cytosol] + CoA [cytosol] + H+ [extracellular space] + ddca [extracellular space] => PPi [cytosol] + 2 H+ [cytosol] + AMP [cytosol] + Lauroyl-CoA [cytosol] | several | 6.2.1.3 | - | -
fatty-acid-CoA ligase (tetradecanoate transport via vectoral Co-A coupling) | ATP [cytosol] + CoA [cytosol] + H+ [extracellular space] + Myristic acid [extracellular space] => PPi [cytosol] + 2 H+ [cytosol] + AMP [cytosol] + Myristoyl-CoA [cytosol] | several | 6.2.1.3 | - | -
fatty-acid-CoA ligase (tetradecenoate transport via vectoral Co-A coupling) | ATP [cytosol] + CoA [cytosol] + H+ [extracellular space] + tetradecenoate [extracellular space] => PPi [cytosol] + H+ [cytosol] + AMP [cytosol] + Tetradecenoyl-CoA [cytosol] | several | 6.2.1.3 | - | -
fatty-acid-CoA ligase (hexadecanoate transport via vectoral Co-A coupling) | ATP [cytosol] + CoA [cytosol] + H+ [extracellular space] + Palmitate [extracellular space] => PPi [cytosol] + 2 H+ [cytosol] + AMP [cytosol] + Palmitoyl-CoA [cytosol] | several | 6.2.1.3 | - | -
fatty-acid-CoA ligase (hexadecenoate transport via vectoral Co-A coupling) | ATP [cytosol] + CoA [cytosol] + H+ [extracellular space] + hexadecenoate [extracellular space] => PPi [cytosol] + H+ [cytosol] + AMP [cytosol] + Hexadecenoyl-CoA [cytosol] | several | 6.2.1.3 | - | -
fatty-acid-CoA ligase (octadecanoate transport via vectoral Co-A coupling) | ATP [cytosol] + CoA [cytosol] + H+ [extracellular space] + ocdca [extracellular space] => PPi [cytosol] + 2 H+ [cytosol] + AMP [cytosol] + strcoa [cytosol] | several | 6.2.1.3 | - | -
fatty-acid-CoA ligase (octadecenoate transport via vectoral Co-A coupling) | ATP [cytosol] + CoA [cytosol] + H+ [extracellular space] + octadecenoate [extracellular space] => PPi [cytosol] + H+ [cytosol] + AMP [cytosol] + Octadecenoyl-CoA [cytosol] | several | 6.2.1.3 | - | -
fatty-acid-CoA ligase (hexanoate transport via vectoral Co-A coupling) | ATP [cytosol] + CoA [cytosol] + H+ [extracellular space] + Hexanoate [extracellular space] => PPi [cytosol] + 2 H+ [cytosol] + AMP [cytosol] + Hexanoyl-CoA [cytosol] | several | 6.2.1.3 | - | -
fatty-acid-CoA ligase (octanoate transport via vectoral Co-A coupling) | ATP [cytosol] + CoA [cytosol] + H+ [extracellular space] + octanoate [extracellular space] => PPi [cytosol] + 2 H+ [cytosol] + AMP [cytosol] + Octanoyl-CoA [cytosol] | several | 6.2.1.3 | - | -
fatty-acid--CoA ligase (octadecynoate) | ATP + CoA + octadecynoate => PPi + AMP + Octadecynoyl-CoA | cytosol | 6.2.1.3 | - | -
acyl-coenzyme A ligase | ATP + CoA + ocdca => PPi + H+ + AMP + strcoa | cytosol | 6.2.1.3 | - | -
acyl-coenzyme A ligase | ATP + CoA + ddca => PPi + H+ + AMP + Lauroyl-CoA | cytosol | 6.2.1.3 | - | -
fatty-acid--CoA ligase (decanoate), peroxisomal | ATP + CoA + Decanoate => PPi + H+ + AMP + Decanoyl-CoA | cytosol | 6.2.1.3 | - | -
1-octanal dehydrogenase (NAD+) | H2O + NAD + octanal <=> 2 H+ + NADH + octanoate | cytosol | 1.2.1.3, 1.1.1.70 | NC_019748_1_2866264_2867790 | -
octanoyl-CoA ligase | ATP + CoA + octanoate => PPi + H+ + AMP + Octanoyl-CoA | cytosol | 6.2.1.3 | - | -
fatty aldehyde dehydrogenase | H2O + NAD + 1-Octanal <=> 2 H+ + NADH + octanoate | cytosol | 1.2.1.3, 1.1.1.70 | NC_019748_1_2866264_2867790 | -
fatty-acid--CoA ligase (Iso-C16:1) | ATP + CoA + Fatty acid (Iso-C16:1) <=> PPi + H+ + AMP + Iso-C16:1 CoA | cytosol | 6.2.1.3 | - | -
fatty-acid--CoA ligase (anteiso-C17:1) | ATP + CoA + Fatty acid (Anteiso-C17:1) <=> PPi + H+ + AMP + Anteiso-C17:1 CoA | cytosol | 6.2.1.3 | - | -
fatty-acid--CoA ligase (Iso-C17:1) | ATP + CoA + Fatty acid (Iso-C17:1) <=> PPi + H+ + AMP + Iso-C17:1 CoA | cytosol | 6.2.1.3 | - | -
fatty-acid--CoA ligase (Iso-C14:0) | ATP + CoA + fa1 => PPi + AMP + Iso-C14:0 CoA | cytosol | 6.2.1.3 | - | -
fatty-acid--CoA ligase (anteiso-C15:0) | ATP + CoA + fa4 => PPi + AMP + Anteiso-C15:0 CoA | cytosol | 6.2.1.3 | - | -
fatty-acid--CoA ligase (Iso-C15:0) | ATP + CoA + fa3 => PPi + AMP + Iso-C15:0 CoA | cytosol | 6.2.1.3 | - | -
fatty-acid--CoA ligase (Iso-C16:0) | ATP + CoA + fa6 => PPi + AMP + Iso-C16:0 CoA | cytosol | 6.2.1.3 | - | -
fatty-acid--CoA ligase (Iso-C17:0) | ATP + CoA + fa11 => PPi + AMP + Iso-C17:0 CoA | cytosol | 6.2.1.3 | - | -
acyl coa transferase (c18:1(c9)) | ATP + CoA + Oleate => PPi + H+ + AMP + cis-octadec-9-enoyl-coa | cytosol | 6.2.1.3 | - | -
3-Butyn-1-al:NAD+ oxidoreductase | H2O + NAD + 3-Butyn-1-al <=> 2 H+ + NADH + 3-Butynoate | cytosol | 1.2.1.3, 1.1.1.70 | NC_019748_1_2866264_2867790 | -